A KEGG organism pathway
Organism: Haloquadratum walsbyi DSM 16790 (Prokaryotes > Archaea > Methanobacteriota > Haloquadratum)
Derived from the reference map by orthology, which does not show that the pathway is active here.

## Reactions
- Acrylamide => Acrylic acid. Acrylic acid + Ammonia <=> Acrylamide + H2O (R05551, EC 3.5.1.4). Catalysed by amidase: HQ_2191A.
- 2-Phenylacetamide => Phenylacetic acid. 2-Phenylacetamide + H2O <=> Phenylacetic acid + Ammonia (R02540, EC 3.5.1.4). Catalysed by amidase: HQ_2191A.

This pathway is Styrene degradation - Haloquadratum walsbyi DSM 16790.
KEGG pathway hwa00643
Class: Metabolism > Xenobiotics biodegradation and metabolism
